Glutamine Metabolism in an organism or community that the file does not name
Subsystem of Model Exported from COBRA Toolbox (Ampholyt/ppa-yli-comparison), a genome-scale metabolic model of an organism or community that the file does not name. It holds 3 reactions.

- L-Glutamine + chorismate → H+ + L-Glutamate + Pyruvate + Anthranilate in the cytoplasm. anthranilate synthase (EC 4.1.3.27), no gene assigned.
- Ammonium + L-Glutamate + ATP → H+ + Phosphate + L-Glutamine + ADP in the cytoplasm. glutamine synthetase (EC 6.3.1.2), no gene assigned.
- L-Glutamine + D-Fructose 6-phosphate → L-Glutamate + D-Glucosamine 6-phosphate in the cytoplasm. glutamine-fructose-6-phosphate transaminase (EC 2.6.1.16), no gene assigned.